beta-Alanine metabolism - Arthrobacter sp. Helios
KEGG pathway artl00410
Organism: Arthrobacter sp. Helios (Prokaryotes > Bacteria > Actinomycetota > Arthrobacter)
Projected from a reference pathway through KEGG orthologs, so not all of it need apply to this organism.
Only part of this genome's gene assignments is listed here.
Class: Metabolism > Metabolism of other amino acids

Reactions
  3-Oxopropanoate => Acetyl-CoA. 3-Oxopropanoate + CoA + NAD+ <=> Acetyl-CoA + CO2 + NADH + H+ (R00705, EC 1.2.1.18, 1.2.1.27). Catalysed by malonate-semialdehyde dehydrogenase (acetylating) / methylmalonate-semialdehyde dehydrogenase: ArtHe_00685.
  3-Oxopropanoate => Acetyl-CoA. 3-Oxopropanoate + CoA + NADP+ <=> Acetyl-CoA + CO2 + NADPH + H+ (R00706, EC 1.2.1.18). Catalysed by malonate-semialdehyde dehydrogenase (acetylating) / methylmalonate-semialdehyde dehydrogenase: ArtHe_00685.
  beta-Alanine <=> 3-Oxopropanoate. beta-Alanine + 2-Oxoglutarate <=> 3-Oxopropanoate + L-Glutamate (R00908, EC 2.6.1.19). Catalysed by 4-aminobutyrate aminotransferase / (S)-3-amino-2-methylpropionate transaminase / 5-aminovalerate transaminase: gabT (ArtHe_11220).
  beta-Alanine => Pantothenate. ATP + (R)-Pantoate + beta-Alanine <=> AMP + Diphosphate + Pantothenate (R02473, EC 6.3.2.1). Catalysed by pantoate--beta-alanine ligase: panC (ArtHe_15400).
  5,6-Dihydrouracil <=> 3-Ureidopropionate. 5,6-Dihydrouracil + H2O <=> 3-Ureidopropionate (R02269, EC 3.5.2.2). Catalysed by dihydropyrimidinase: hydA (ArtHe_07025).
  3-Ureidopropionate <=> beta-Alanine. 3-Ureidopropionate + H2O <=> beta-Alanine + CO2 + Ammonia (R00905, EC 3.5.1.6). Catalysed by beta-ureidopropionase / N-carbamoyl-L-amino-acid hydrolase: ArtHe_12900.
  1,3-Diaminopropane => 3-Aminopropanal. 1,3-Diaminopropane + Oxygen + H2O <=> 3-Aminopropanal + Ammonia + Hydrogen peroxide (R03139, EC 1.4.3.21). Catalysed by primary-amine oxidase: ArtHe_14340.
